One subsystem of AGORA2 Staphylococcus epidermidis NIHLM070, a genome-scale metabolic model of Staphylococcus epidermidis NIHLM070, version 2.01: 162 reactions and 118 genes.

- ATP + H2O => ADP + H+ + phosphate in the cytosol. Demand for ATP, Cytosolic, no gene assigned. MetaNetX MNXR892.
- => DNA replication in the cytosol. DNA replication, encoded by Staphylococcus_epidermidis_NIHLM070__.RAST.CDS.891 and Staphylococcus_epidermidis_NIHLM070__.RAST.CDS.1593 and unknown gene and Staphylococcus_epidermidis_NIHLM070__.RAST.CDS.1447 and Staphylococcus_epidermidis_NIHLM070__.RAST.CDS.1599 and Staphylococcus_epidermidis_NIHLM070__.RAST.CDS.1594 and Staphylococcus_epidermidis_NIHLM070__.RAST.CDS.997 and Staphylococcus_epidermidis_NIHLM070__.RAST.CDS.977 and (Staphylococcus_epidermidis_NIHLM070__.RAST.CDS.1597 or Staphylococcus_epidermidis_NIHLM070__.RAST.CDS.1598) and (Staphylococcus_epidermidis_NIHLM070__.RAST.CDS.355 or Staphylococcus_epidermidis_NIHLM070__.RAST.CDS.356) and unknown gene and (Staphylococcus_epidermidis_NIHLM070__.RAST.CDS.515 or Staphylococcus_epidermidis_NIHLM070__.RAST.CDS.516) and Staphylococcus_epidermidis_NIHLM070__.RAST.CDS.514 and Staphylococcus_epidermidis_NIHLM070__.RAST.CDS.775 and (Staphylococcus_epidermidis_NIHLM070__.RAST.CDS.791 or Staphylococcus_epidermidis_NIHLM070__.RAST.CDS.792) and (Staphylococcus_epidermidis_NIHLM070__.RAST.CDS.337 or Staphylococcus_epidermidis_NIHLM070__.RAST.CDS.336) and Staphylococcus_epidermidis_NIHLM070__.RAST.CDS.315 and Staphylococcus_epidermidis_NIHLM070__.RAST.CDS.1484 and (Staphylococcus_epidermidis_NIHLM070__.RAST.CDS.1549 or Staphylococcus_epidermidis_NIHLM070__.RAST.CDS.2410) and Staphylococcus_epidermidis_NIHLM070__.RAST.CDS.1877 and Staphylococcus_epidermidis_NIHLM070__.RAST.CDS.866 and Staphylococcus_epidermidis_NIHLM070__.RAST.CDS.793 and Staphylococcus_epidermidis_NIHLM070__.RAST.CDS.1876.
- => Protein biosynthesis in the cytosol. Protein biosynthesis, encoded by Staphylococcus_epidermidis_NIHLM070__.RAST.CDS.920 and Staphylococcus_epidermidis_NIHLM070__.RAST.CDS.1054 and Staphylococcus_epidermidis_NIHLM070__.RAST.CDS.1871 and Staphylococcus_epidermidis_NIHLM070__.RAST.CDS.1017 and Staphylococcus_epidermidis_NIHLM070__.RAST.CDS.1363 and Staphylococcus_epidermidis_NIHLM070__.RAST.CDS.2352 and Staphylococcus_epidermidis_NIHLM070__.RAST.CDS.973 and unknown gene and Staphylococcus_epidermidis_NIHLM070__.RAST.CDS.2434 and Staphylococcus_epidermidis_NIHLM070__.RAST.CDS.946 and Staphylococcus_epidermidis_NIHLM070__.RAST.CDS.1355 and Staphylococcus_epidermidis_NIHLM070__.RAST.CDS.1343 and Staphylococcus_epidermidis_NIHLM070__.RAST.CDS.758 and Staphylococcus_epidermidis_NIHLM070__.RAST.CDS.1608 and Staphylococcus_epidermidis_NIHLM070__.RAST.CDS.2340 and Staphylococcus_epidermidis_NIHLM070__.RAST.CDS.972 and Staphylococcus_epidermidis_NIHLM070__.RAST.CDS.1956 and Staphylococcus_epidermidis_NIHLM070__.RAST.CDS.880 and Staphylococcus_epidermidis_NIHLM070__.RAST.CDS.1453 and (Staphylococcus_epidermidis_NIHLM070__.RAST.CDS.1480 or Staphylococcus_epidermidis_NIHLM070__.RAST.CDS.1481) and Staphylococcus_epidermidis_NIHLM070__.RAST.CDS.1349 and Staphylococcus_epidermidis_NIHLM070__.RAST.CDS.1366 and Staphylococcus_epidermidis_NIHLM070__.RAST.CDS.1354 and Staphylococcus_epidermidis_NIHLM070__.RAST.CDS.1335 and Staphylococcus_epidermidis_NIHLM070__.RAST.CDS.2332 and Staphylococcus_epidermidis_NIHLM070__.RAST.CDS.1550 and Staphylococcus_epidermidis_NIHLM070__.RAST.CDS.1472 and Staphylococcus_epidermidis_NIHLM070__.RAST.CDS.1361 and Staphylococcus_epidermidis_NIHLM070__.RAST.CDS.1548 and Staphylococcus_epidermidis_NIHLM070__.RAST.CDS.2350 and Staphylococcus_epidermidis_NIHLM070__.RAST.CDS.1336 and Staphylococcus_epidermidis_NIHLM070__.RAST.CDS.1362 and (Staphylococcus_epidermidis_NIHLM070__.RAST.CDS.957 or Staphylococcus_epidermidis_NIHLM070__.RAST.CDS.958) and Staphylococcus_epidermidis_NIHLM070__.RAST.CDS.1358 and Staphylococcus_epidermidis_NIHLM070__.RAST.CDS.341 and Staphylococcus_epidermidis_NIHLM070__.RAST.CDS.1870 and Staphylococcus_epidermidis_NIHLM070__.RAST.CDS.2333 and Staphylococcus_epidermidis_NIHLM070__.RAST.CDS.1350 and Staphylococcus_epidermidis_NIHLM070__.RAST.CDS.931 and Staphylococcus_epidermidis_NIHLM070__.RAST.CDS.1592 and Staphylococcus_epidermidis_NIHLM070__.RAST.CDS.948 and Staphylococcus_epidermidis_NIHLM070__.RAST.CDS.255 and Staphylococcus_epidermidis_NIHLM070__.RAST.CDS.1365 and Staphylococcus_epidermidis_NIHLM070__.RAST.CDS.1360 and Staphylococcus_epidermidis_NIHLM070__.RAST.CDS.1352 and (Staphylococcus_epidermidis_NIHLM070__.RAST.CDS.295 or Staphylococcus_epidermidis_NIHLM070__.RAST.CDS.294) and Staphylococcus_epidermidis_NIHLM070__.RAST.CDS.1367 and Staphylococcus_epidermidis_NIHLM070__.RAST.CDS.1351 and Staphylococcus_epidermidis_NIHLM070__.RAST.CDS.1344 and Staphylococcus_epidermidis_NIHLM070__.RAST.CDS.2339 and (Staphylococcus_epidermidis_NIHLM070__.RAST.CDS.2260 or Staphylococcus_epidermidis_NIHLM070__.RAST.CDS.2261) and Staphylococcus_epidermidis_NIHLM070__.RAST.CDS.1345 and Staphylococcus_epidermidis_NIHLM070__.RAST.CDS.976 and Staphylococcus_epidermidis_NIHLM070__.RAST.CDS.890 and Staphylococcus_epidermidis_NIHLM070__.RAST.CDS.249 and Staphylococcus_epidermidis_NIHLM070__.RAST.CDS.1364 and Staphylococcus_epidermidis_NIHLM070__.RAST.CDS.930 and (Staphylococcus_epidermidis_NIHLM070__.RAST.CDS.493 or Staphylococcus_epidermidis_NIHLM070__.RAST.CDS.855 or Staphylococcus_epidermidis_NIHLM070__.RAST.CDS.2345) and Staphylococcus_epidermidis_NIHLM070__.RAST.CDS.494 and Staphylococcus_epidermidis_NIHLM070__.RAST.CDS.254 and Staphylococcus_epidermidis_NIHLM070__.RAST.CDS.1872 and Staphylococcus_epidermidis_NIHLM070__.RAST.CDS.363 and Staphylococcus_epidermidis_NIHLM070__.RAST.CDS.344 and Staphylococcus_epidermidis_NIHLM070__.RAST.CDS.1368 and Staphylococcus_epidermidis_NIHLM070__.RAST.CDS.1356 and Staphylococcus_epidermidis_NIHLM070__.RAST.CDS.1341 and Staphylococcus_epidermidis_NIHLM070__.RAST.CDS.326 and Staphylococcus_epidermidis_NIHLM070__.RAST.CDS.1357 and Staphylococcus_epidermidis_NIHLM070__.RAST.CDS.1353 and unknown gene and Staphylococcus_epidermidis_NIHLM070__.RAST.CDS.1027 and Staphylococcus_epidermidis_NIHLM070__.RAST.CDS.381 and unknown gene and Staphylococcus_epidermidis_NIHLM070__.RAST.CDS.1359 and Staphylococcus_epidermidis_NIHLM070__.RAST.CDS.318 and Staphylococcus_epidermidis_NIHLM070__.RAST.CDS.2341 and Staphylococcus_epidermidis_NIHLM070__.RAST.CDS.1601.
- => RNA transcription in the cytosol. RNA transcription, encoded by unknown gene and Staphylococcus_epidermidis_NIHLM070__.RAST.CDS.2337 and Staphylococcus_epidermidis_NIHLM070__.RAST.CDS.374 and Staphylococcus_epidermidis_NIHLM070__.RAST.CDS.865 and Staphylococcus_epidermidis_NIHLM070__.RAST.CDS.761 and Staphylococcus_epidermidis_NIHLM070__.RAST.CDS.1591 and Staphylococcus_epidermidis_NIHLM070__.RAST.CDS.1342 and Staphylococcus_epidermidis_NIHLM070__.RAST.CDS.1611 and Staphylococcus_epidermidis_NIHLM070__.RAST.CDS.1612 and Staphylococcus_epidermidis_NIHLM070__.RAST.CDS.335 and Staphylococcus_epidermidis_NIHLM070__.RAST.CDS.2336 and unknown gene and Staphylococcus_epidermidis_NIHLM070__.RAST.CDS.343.
Boundary reactions, cytosol, leaves the system: 4-Hydroxy-benzyl alcohol; 5-deoxyribose; 5-Methylthio-D-ribose; Biotin.
Boundary reactions, cytosol, both ways: 4,5-dihydroxy-2,3-pentanedione; Produced biomass; Peptidoglycan polymer (n-1 subunits).
Boundary reactions, extracellular space, both ways: meso-2,6-Diaminoheptanedioate; 2-Oxobutanoate; Acetate; Acetaldehyde; N-acetyl-D-glucosamine; (R)-Acetoin; Adenine; Adenosine; 2-Oxoglutarate; D-alanine; L-alanine; L-alanyl-L-aspartate; L-alanyl-L-glutamine; L-alanyl-L-glutamate; L-alanylglycine; L-alanyl-L-histidine; L-alanyl-L-leucine; L-alanyl-L-threonine; L-arabinose; Arbutin; L-arginine; Arsenobetaine; arsenite; arsenate; L-aspartate; Biotin; benzoate; Benzamide; calcium(2+); Cadmium; L-cysteinylglycine; Choline; Choline sulfate; Citrate; Chloride; Carbon dioxide; Co2+; L-Carnitine; crotonobetaine; Cu2+; L-cysteine; Cytidine; 2-deoxyadenosine; Deoxycytidine; laurate; Deoxyguanosine; Diacetyl; Deoxyinosine; 2-deoxy-D-ribose; Deoxyuridine; Ethanol; Fe2+; Fe3+; Ferrichrome; Formate; D-Fructose; L-Fucose 1-phosphate; Fumarate; D-Glucose 6-phosphate; galactitol; D-Glucosamine; gamma-butyrobetaine; glycolaldehyde; D-glucose; D-gluconate; L-glutamine; L-glutamate; Glycine; Glycyl-L-asparagine; Glycyl-L-aspartate; glycine betaine; Glycerol; Glycerol 3-phosphate; Gly-Cys; Glycyl-L-glutamine; Glycyl-L-glutamate; Glycylleucine; Glycyl-L-methionine; Glycylphenylalanine; Glycylproline; Glycyl-L-tyrosine; Guanine; proton; Water; Hg2+; L-histidine; Hypoxanthine; L-isoleucine; Inosine; potassium; D-lactate; L-lactate; Lactose; L-leucine; L-lysine; L-malate; Maltose; D-Mannose; D-Mannose 6-phosphate; methanol; D-Methionine; L-methionine; L-methionyl-L-alanine; L-methionine-R-sulfoxide; L-Methionine Sulfoxide; magnesium; Mn2+; D-Mannitol; Menaquinone 7; Menaquinone 8; Sodium; Nicotinate; Ammonium; Nitrite; O2; octadecanoate (n-C18:0); Ornithine; oxalate(2-); Lead; L-phenylalanine; Protoheme; hydrogenphosphate; (R)-Pantothenate; Diphosphate; L-proline; Putrescine; Pyridoxal; D-ribose; Riboflavin; Salicin; D-glucitol; D-serine; L-serine; Siroheme; sulfate; Spermidine; Succinate; Sucrose; Thiamin; L-threonine; Thymidine; Trehalose; L-tryptophan; tetradecanoate (n-C14:0); L-tyrosine; uracil; Urea; Uridine; L-valine; Xanthine.
Boundary reactions, extracellular space, both ways: Zinc.

Subsystem: Exchange/demand reaction